One subsystem of SRR9220522.asm1 (Gibbons-Lab/2021_microbiome_course_data), a genome-scale metabolic model of an organism or community that the file does not name: 5 reactions and 3 genes.
The model file names no subsystems; reactions are grouped by the subsystem or pathway that their identifiers have in BiGG, VMH, KEGG or MetaCyc, so a group may be only a fragment of its pathway.

- Benzyl alcohol + Nicotinamide adenine dinucleotide <=> Benzaldehyde + H+ + Nicotinamide adenine dinucleotide - reduced in the cytosol. Benzyl alcohol dehydrogenase (EC 1.1.1.1, 1.1.1.21, 1.1.1.90), encoded by k141_19_357.
- Benzaldehyde + H2O + Nicotinamide adenine dinucleotide <=> Benzoate + 2 H+ + Nicotinamide adenine dinucleotide - reduced in the cytosol. Benzaldehyde dehydrogenase (EC 1.2.1.28, 1.2.1.29), no gene assigned.
- Benzoate + 4 H+ + Succinyl-CoA <=> Benzoyl-CoA + Succinate in the cytosol. Succinyl:benzoate CoA transferase, no gene assigned.
- Coenzyme A + 4 H+ + O-Succinylbenzoyl-CoA <=> Benzoyl-CoA + Succinyl-CoA in the cytosol. Benzoylsuccinyl-CoA thiolase, no gene assigned.
- (Hydroxymethylphenyl)succinyl-CoA + Nicotinamide adenine dinucleotide <=> H+ + Nicotinamide adenine dinucleotide - reduced + O-Succinylbenzoyl-CoA in the cytosol. 2-[hydroxy(phenyl)methyl]-succinyl-CoA dehydrogenase, encoded by k141_10_181 and k141_10_485.

Subsystem: Aromatic Compound degradation